KBase model GCF_000225345.1: Pantothenate and CoA biosynthesis
Organism: Roseburia hominis A2-183
11 reactions and 8 genes.
The model file names no subsystems; reactions are grouped by the subsystem or pathway that their identifiers have in BiGG, VMH, KEGG or MetaCyc, so a group may be only a fragment of its pathway.

1. ATP:pantothenate 4'-phosphotransferase (rxn12510_c0), EC 2.7.1.33
   ATP + PAN <=> ADP + H+ + 4-phosphopantothenate  (cytosol)
   Genes: RHOM_RS15240

2. (R)-4'-Phosphopantothenate:L-cysteine ligase (rxn09177_c0), EC 6.3.2.5
   CTP + L-Cysteine + 4-phosphopantothenate => PPi + CMP + 2 H+ + (R)-4'-Phosphopantothenoyl-L-cysteine  (cytosol)
   Genes: coaBC

3. N-[(R)-4'-Phosphopantothenoyl]-L-cysteine carboxy-lyase (rxn02341_c0), EC 4.1.1.36
   H+ + (R)-4'-Phosphopantothenoyl-L-cysteine => CO2 + Phosphopantetheine  (cytosol)
   Genes: coaBC

4. ATP:pantetheine-4'-phosphate adenylyltransferase (rxn02175_c0), EC 2.7.7.3
   ATP + Phosphopantetheine <=> PPi + Dephospho-CoA  (cytosol)
   Genes: coaD

5. ATP:dephospho-CoA 3'-phosphotransferase (rxn00100_c0), EC 2.7.1.24
   ATP + Dephospho-CoA => ADP + CoA + H+  (cytosol)
   Genes: coaE

6. (R)-4'-Phosphopantothenate:L-cysteine ligase (rxn12512_c0), EC 6.3.2.5, 6.3.2.51
   ATP + L-Cysteine + 4-phosphopantothenate => PPi + AMP + 2 H+ + (R)-4'-Phosphopantothenoyl-L-cysteine  (cytosol)
   Genes: coaBC

7. (R)-Pantoate:NADP+ 2-oxidoreductase (rxn01790_c0), EC 1.1.1.169
   NADP + Pantoate <=> NADPH + H+ + 2-Dehydropantoate  (cytosol)
   Genes: ilvC or RHOM_RS09880

8. 5,10-Methylenetetrahydrofolate:3-methyl-2-oxobutanoate hydroxymethyltransferase (rxn00912_c0), EC 2.1.2.11
   H2O + 3-Methyl-2-oxobutanoate + 5-10-Methylenetetrahydrofolate <=> Tetrahydrofolate + 2-Dehydropantoate  (cytosol)
   Genes: panB

9. 2,3-Dihydroxy-3-methylbutanoate:NADP+ oxidoreductase (isomerizing) (rxn02186_c0), EC 1.1.1.86
   NADPH + H+ + ALCTT <=> NADP + 2,3-Dihydroxy-isovalerate  (cytosol)
   Genes: ilvC

10. 2,3-Dihydroxy-3-methylbutanoate hydro-lyase (rxn00898_c0), EC 4.2.1.9
   2,3-Dihydroxy-isovalerate => H2O + 3-Methyl-2-oxobutanoate  (cytosol)
   Genes: ilvD

11. CoA:apo-[acyl-carrier-protein] pantetheinephosphotransferase (rxn06023_c0), EC 2.7.8.-, 2.7.8.7
   CoA + apo-ACP => Adenosine 3-5-bisphosphate + ACP  (cytosol)